One subsystem of Published model iNJ661m, a genome-scale metabolic model of Mycobacterium tuberculosis H37Rv: 1 reaction and 2 genes.
The model file names no subsystems; reactions are grouped by the subsystem or pathway that their identifiers have in BiGG, VMH, KEGG or MetaCyc, so a group may be only a fragment of its pathway.

reaction | equation | compartment | EC | gene rule | PMID
formate dehydrogenase | Formate + Nicotinamide-adenine-dinucleotide => CO2 + Nicotinamide-adenine-dinucleotide-reduced | cytoplasm | 1.2.1.2 | fdhD and fdhF | -

Subsystem: Methane metabolism